EMBL GEMs Prevotella loescheii DSM 19665 JCM 12249 ATCC 15930: Cysteine Metabolism
Organism: Prevotella loescheii DSM 19665 JCM 12249 ATCC 15930
8 reactions and 10 genes.
The model file names no subsystems; reactions are grouped by the subsystem or pathway that their identifiers have in BiGG, VMH, KEGG or MetaCyc, so a group may be only a fragment of its pathway.

reaction | equation | compartment | EC | gene rule | PMID
Alanyl aminopeptidase (cys-gly) | Cys-Gly + H2O -> L-Cysteine + Glycine | cytosol | 3.4.13.18 | F453_RS0106580 or F453_RS0102170 | -
Cysteine transaminase | 2-Oxoglutarate + L-Cysteine <-> L-Glutamate + Mercaptopyruvate | cytosol | 2.6.1.3 | F453_RS0106770 | -
Sulfate adenyltransferase | ATP + GTP + H2O + Sulfate -> Adenosine 5'-phosphosulfate + GDP + Phosphate + Diphosphate | cytosol | 2.7.7.4 | tuf | -
Adenylyl-sulfate kinase | Adenosine 5'-phosphosulfate + ATP -> ADP + H+ + 3'-Phosphoadenylyl sulfate | cytosol | 2.7.1.25 | F453_RS0100610 | -
Phosphoadenylyl-sulfate reductase (thioredoxin) | 3'-Phosphoadenylyl sulfate + Reduced thioredoxin -> 2 H+ + Adenosine 3',5'-bisphosphate + Sulfite + Oxidized thioredoxin | cytosol | 1.8.4.8 | F453_RS0107015 or F453_RS0108615 | -
3',5'-bisphosphate nucleotidase | H2O + Adenosine 3',5'-bisphosphate -> AMP + Phosphate | cytosol | 3.1.3.7 | surE | -
Serine O-acetyltransferase | Acetyl-CoA + L-Serine <-> O-Acetyl-L-serine + CoA | cytosol | 2.3.1.30 | F453_RS0111260 | -
Cysteine synthase | O-Acetyl-L-serine + Hydrogen sulfide -> Acetate + L-Cysteine + H+ | cytosol | 2.5.1.65 | cysK | -

Genes: F453_RS0100610, F453_RS0106580, F453_RS0102170, surE, cysK, F453_RS0106770, F453_RS0107015, F453_RS0108615, tuf, F453_RS0111260